D-Alanine metabolism in Ruminococcus sp. CAG:177
Subsystem of 1262952.0 (lanl/friendlyNets), a genome-scale metabolic model of Ruminococcus sp. CAG:177. It holds 3 reactions and 3 genes.
The model file names no subsystems; reactions are grouped by the subsystem or pathway that their identifiers have in BiGG, VMH, KEGG or MetaCyc, so a group may be only a fragment of its pathway.

reaction | equation | compartment | EC | gene rule | PMID
alanine racemase | L-Alanine <-> D-Alanine | cytosol | 5.1.1.1 | CDB42620.1 | -
D-Alanine:2-oxoglutarate aminotransferase | D-Alanine + 2-Oxoglutarate <-> D-Glutamate + Pyruvate | cytosol | 2.6.1.21 | CDB42626.1 | -
D-AlanineD-Alanine ligase (ADP-forming) | ATP + 2 D-Alanine -> ADP + Phosphate + H+ + Ala-Ala | cytosol | 6.3.2.4 | CDB41980.1 | -

Genes: CDB42626.1, CDB42620.1, CDB41980.1